# Cardiolipin Biosynthesis CL(18:4(6Z,9Z,12Z,15Z)/22:5(4Z,7Z,10Z,13Z,16Z)/16:0/18:2(9Z,12Z)) (SMP0298541)

Organism: Mus musculus
Category: Metabolite Pathway / Metabolic

## Summary
Cardiolipin (CL) is an important component of the inner mitochondrial membrane where it constitutes about 20% of the total lipid composition. It is essential for the optimal function of numerous enzymes that are involved in mitochondrial energy metabolism (Wikipedia). Cardiolipin biosynthesis occurs mainly in the mitochondria, but there also exists an alternative synthesis route for CDP-diacylglycerol that takes place in the endoplasmic reticulum. This second route may supplement this pathway. All membrane-localized enzymes are coloured dark green in the image. First, dihydroxyacetone phosphate (or glycerone phosphate) from glycolysis is used by the cytosolic enzyme glycerol-3-phosphate dehydrogenase [NAD(+)] to synthesize sn-glycerol 3-phosphate. Second, the mitochondrial outer membrane enzyme glycerol-3-phosphate acyltransferase esterifies an acyl-group to the sn-1 position of sn-glycerol 3-phosphate to form 1-acyl-sn-glycerol 3-phosphate (lysophosphatidic acid or LPA). Third, the enzyme 1-acyl-sn-glycerol-3-phosphate acyltransferase converts LPA into phosphatidic acid (PA or 1,2-diacyl-sn-glycerol 3-phosphate) by esterifying an acyl-group to the sn-2 position of the glycerol backbone. PA is then transferred to the inner mitochondrial membrane to continue cardiolipin synthesis. Fourth, magnesium-dependent phosphatidate cytidylyltransferase catalyzes the conversion of PA into CDP-diacylglycerol. Fifth, CDP-diacylglycerol--glycerol-3-phosphate 3-phosphatidyltransferase synthesizes phosphatidylglycerophosphate (PGP). Sixth, phosphatidylglycerophosphatase and protein-tyrosine phosphatase dephosphorylates PGP to form phosphatidylglycerol (PG). Last, cardiolipin synthase catalyzes the synthesis of cardiolipin by transferring a phosphatidyl group from a second CDP-diacylglycerol to PG. It requires a divalent metal cation cofactor.

## Reactions among these elements
1. Dihydroxyacetone phosphate + NADH => Glycerol 3-phosphate + NAD; enzyme: Glycerol-3-phosphate dehydrogenase [NAD(+)], cytoplasmic (Gpd1)
2. Stearidonoyl-CoA + Glycerol 3-phosphate => Coenzyme A + LysoPA(18:4(6Z,9Z,12Z,15Z)/0:0); enzyme: Glycerol-3-phosphate acyltransferase (Gpam)
3. LysoPA(18:4(6Z,9Z,12Z,15Z)/0:0) + Osbondoyl-CoA => Coenzyme A + PA(18:4(6Z,9Z,12Z,15Z)/22:5(4Z,7Z,10Z,13Z,16Z)); enzyme: 1-Acyl-sn-glycerol-3-phosphate acyltransferase epsilon

## Proteins
Glycerol-3-phosphate dehydrogenase [NAD(+)], cytoplasmic (Gpd1, P13707); Glycerol-3-phosphate dehydrogenase [NAD(+)], cytoplasmic (Gpd1, Q5DTS5); 1-Acyl-sn-glycerol-3-phosphate acyltransferase epsilon (Agpat5, Q9D1E8); 1-acyl-sn-glycerol-3-phosphate acyltransferase epsilon (Agpat5, Q8CGN6); Phosphatidate cytidylyltransferase 2 (Cds2, Q99L43); Phosphatidate cytidylyltransferase 2 (Cds2, Q6NSU1); CDP-diacylglycerol--glycerol-3-phosphate 3-phosphatidyltransferase, mitochondrial (Pgs1, Q8BHF7); CDP-diacylglycerol--glycerol-3-phosphate 3-phosphatidyltransferase, mitochondrial (Pgs1, Q8R4R7); Phosphatidylglycerophosphatase and protein-tyrosine phosphatase 1 (Ptpmt1, Q66GT5); Phosphatidylglycerophosphatase and protein-tyrosine phosphatase 1 (Ptpmt1, Q9D622); Glycerol-3-phosphate acyltransferase; Cardiolipin synthase

## Genes in the diagram
Gpam, Crls1

## Metabolites
CDP-DG(16:0/18:2(9Z,12Z)); Coenzyme A; Cytidine monophosphate; Cytidine triphosphate; Dihydroxyacetone phosphate; Glycerol 3-phosphate; Hydrogen Ion; LysoPA(18:4(6Z,9Z,12Z,15Z)/0:0); NAD; NADH; Osbondoyl-CoA; PA(18:4(6Z,9Z,12Z,15Z)/22:5(4Z,7Z,10Z,13Z,16Z)); PG(16:0/16:0); Phosphate; Pyrophosphate; Stearidonoyl-CoA; Water

## References
PMID 3027100, PMID 3755721, PMID 3015943, PMID 1721057, PMID 16682971, PMID 16141072